# Diacylglycerol kinase zeta (gene DGKZ, UniProt Q13574, HMDBP00246, locus 11p11.2); also called DAG kinase zeta, DGK-zeta, Diglyceride kinase zeta (part 11 of 12)

Organism: Homo sapiens

## Associated metabolites
PA(22:6(5Z,8E,10Z,13Z,15E,19Z)-2OH(7S, 17S)/22:6(4Z,7Z,10Z,13Z,16Z,19Z)); PA(22:6(5Z,8E,10Z,13Z,15E,19Z)-2OH(7S, 17S)/24:0); PA(22:6(5Z,8E,10Z,13Z,15E,19Z)-2OH(7S, 17S)/24:1(15Z)); PA(22:6(5Z,8E,10Z,13Z,15E,19Z)-2OH(7S, 17S)/2:0); PA(22:6(5Z,8E,10Z,13Z,15E,19Z)-2OH(7S, 17S)/8:0); PA(22:6(5Z,8E,10Z,13Z,15E,19Z)-2OH(7S, 17S)/a-13:0); PA(22:6(5Z,8E,10Z,13Z,15E,19Z)-2OH(7S, 17S)/a-15:0); PA(22:6(5Z,8E,10Z,13Z,15E,19Z)-2OH(7S, 17S)/a-17:0); PA(22:6(5Z,8E,10Z,13Z,15E,19Z)-2OH(7S, 17S)/a-21:0); PA(22:6(5Z,8E,10Z,13Z,15E,19Z)-2OH(7S, 17S)/a-25:0); PA(22:6(5Z,8E,10Z,13Z,15E,19Z)-2OH(7S, 17S)/i-12:0); PA(22:6(5Z,8E,10Z,13Z,15E,19Z)-2OH(7S, 17S)/i-13:0); PA(22:6(5Z,8E,10Z,13Z,15E,19Z)-2OH(7S, 17S)/i-14:0); PA(22:6(5Z,8E,10Z,13Z,15E,19Z)-2OH(7S, 17S)/i-15:0); PA(22:6(5Z,8E,10Z,13Z,15E,19Z)-2OH(7S, 17S)/i-16:0); PA(22:6(5Z,8E,10Z,13Z,15E,19Z)-2OH(7S, 17S)/i-17:0); PA(22:6(5Z,8E,10Z,13Z,15E,19Z)-2OH(7S, 17S)/i-18:0); PA(22:6(5Z,8E,10Z,13Z,15E,19Z)-2OH(7S, 17S)/i-19:0); PA(22:6(5Z,8E,10Z,13Z,15E,19Z)-2OH(7S, 17S)/i-20:0); PA(22:6(5Z,8E,10Z,13Z,15E,19Z)-2OH(7S, 17S)/i-21:0); PA(22:6(5Z,8E,10Z,13Z,15E,19Z)-2OH(7S, 17S)/i-22:0); PA(22:6(5Z,8E,10Z,13Z,15E,19Z)-2OH(7S, 17S)/i-24:0); PA(22:6(5Z,8E,10Z,13Z,15E,19Z)-2OH(7S, 17S)/P-16:0); PA(24:0/14:0); PA(24:0/14:1(9Z)); PA(24:0/15:0); PA(24:0/16:0); PA(24:0/16:1(9Z)); PA(24:0/18:0); PA(24:0/18:1(11Z)); PA(24:0/18:1(12Z)-2OH(9,10)); PA(24:0/18:1(12Z)-O(9S,10R)); PA(24:0/18:1(9Z)); PA(24:0/18:1(9Z)-O(12,13)); PA(24:0/18:2(10E,12Z)+=O(9)); PA(24:0/18:2(9Z,11E)+=O(13)); PA(24:0/18:2(9Z,12Z)); PA(24:0/18:3(10,12,15)-OH(9)); PA(24:0/18:3(6Z,9Z,12Z)); PA(24:0/18:3(9,11,15)-OH(13)); PA(24:0/18:3(9Z,12Z,15Z)); PA(24:0/18:4(6Z,9Z,12Z,15Z)); PA(24:0/20:0); PA(24:0/20:1(11Z)); PA(24:0/20:2(11Z,14Z)); PA(24:0/20:3(5Z,11Z,14Z)-O(8,9)); PA(24:0/20:3(5Z,8Z,11Z)); PA(24:0/20:3(5Z,8Z,11Z)-O(14R,15S)); PA(24:0/20:3(5Z,8Z,14Z)-O(11S,12R)); PA(24:0/20:3(6,8,11)-OH(5)); PA(24:0/20:3(8Z,11Z,14Z)); PA(24:0/20:3(8Z,11Z,14Z)-2OH(5,6)); PA(24:0/20:3(8Z,11Z,14Z)-O(5,6)); PA(24:0/20:4(5E,8Z,12Z,14Z)-OH(11R)); PA(24:0/20:4(5Z,7E,11Z,14Z)-OH(9)); PA(24:0/20:4(5Z,8Z,10E,14Z)-OH(12S)); PA(24:0/20:4(5Z,8Z,11Z,13E)+=O(15)); PA(24:0/20:4(5Z,8Z,11Z,13E)-OH(15S)); PA(24:0/20:4(5Z,8Z,11Z,14Z)); PA(24:0/20:4(5Z,8Z,11Z,14Z)-OH(16R)); PA(24:0/20:4(5Z,8Z,11Z,14Z)-OH(17)); PA(24:0/20:4(5Z,8Z,11Z,14Z)-OH(18R)); PA(24:0/20:4(5Z,8Z,11Z,14Z)-OH(19S)); PA(24:0/20:4(5Z,8Z,11Z,14Z)-OH(20)); PA(24:0/20:4(6E,8Z,11Z,13E)-2OH(5S,15S)); PA(24:0/20:4(6E,8Z,11Z,14Z)+=O(5)); PA(24:0/20:4(6E,8Z,11Z,14Z)-OH(5S)); PA(24:0/20:4(6Z,8E,10E,14Z)-2OH(5S,12R)); PA(24:0/20:4(7E,9E,11Z,13E)-3OH(5S,6R,15S)); PA(24:0/20:4(8Z,11Z,14Z,17Z)); PA(24:0/20:4(8Z,11Z,14Z,17Z)-2OH(5S,6R)); PA(24:0/20:5(5Z,8Z,10E,14Z,17Z)-OH(12)); PA(24:0/20:5(5Z,8Z,11Z,14Z,16E)-OH(18)); PA(24:0/20:5(5Z,8Z,11Z,14Z,16E)-OH(18R)); PA(24:0/20:5(5Z,8Z,11Z,14Z,17Z)); PA(24:0/20:5(6E,8Z,11Z,14Z,17Z)-OH(5)); PA(24:0/20:5(7Z,9Z,11E,13E,17Z)-3OH(5,6,15)); PA(24:0/22:0); PA(24:0/22:1(13Z)); PA(24:0/22:2(13Z,16Z)); PA(24:0/22:4(7Z,10Z,13Z,16Z)); PA(24:0/22:5(4Z,7Z,10Z,13Z,16Z)); PA(24:0/22:5(4Z,7Z,10Z,13Z,19Z)-O(16,17)); PA(24:0/22:5(7Z,10Z,13Z,16Z,19Z)); PA(24:0/22:6(4Z,7Z,10Z,12E,16Z,19Z)-OH(14)); PA(24:0/22:6(4Z,7Z,10Z,13E,15E,19Z)-OH(17)); PA(24:0/22:6(4Z,7Z,10Z,13Z,16Z,19Z)); PA(24:0/22:6(4Z,7Z,11E,13Z,15E,19Z)-2OH(10S,17)); PA(24:0/22:6(4Z,8Z,10Z,13Z,16Z,19Z)-OH(7)); PA(24:0/22:6(5Z,7Z,10Z,13Z,16Z,19Z)-OH(4)); PA(24:0/22:6(5Z,8E,10Z,13Z,15E,19Z)-2OH(7S, 17S)); PA(24:0/24:0); PA(24:0/24:1(15Z)); PA(24:0/5-iso PGF2VI); PA(24:0/6 keto-PGF1alpha); PA(24:0/LTE4); PA(24:0/PGD1); PA(24:0/PGD2); PA(24:0/PGE1); PA(24:0/PGE2); PA(24:0/PGF1alpha); PA(24:0/PGF2alpha); PA(24:0/PGJ2); PA(24:0/TXB2); PA(24:1(15Z)/14:0); PA(24:1(15Z)/14:1(9Z)); PA(24:1(15Z)/15:0); PA(24:1(15Z)/16:0); PA(24:1(15Z)/16:1(9Z)); PA(24:1(15Z)/18:0); PA(24:1(15Z)/18:1(11Z)); PA(24:1(15Z)/18:1(12Z)-2OH(9,10)); PA(24:1(15Z)/18:1(12Z)-O(9S,10R)); PA(24:1(15Z)/18:1(9Z)); PA(24:1(15Z)/18:1(9Z)-O(12,13)); PA(24:1(15Z)/18:2(10E,12Z)+=O(9)); PA(24:1(15Z)/18:2(9Z,11E)+=O(13)); PA(24:1(15Z)/18:2(9Z,12Z)); PA(24:1(15Z)/18:3(10,12,15)-OH(9)); PA(24:1(15Z)/18:3(6Z,9Z,12Z)); PA(24:1(15Z)/18:3(9,11,15)-OH(13)); PA(24:1(15Z)/18:3(9Z,12Z,15Z)); PA(24:1(15Z)/18:4(6Z,9Z,12Z,15Z)); PA(24:1(15Z)/20:0); PA(24:1(15Z)/20:1(11Z)); PA(24:1(15Z)/20:2(11Z,14Z)); PA(24:1(15Z)/20:3(5Z,11Z,14Z)-O(8,9)); PA(24:1(15Z)/20:3(5Z,8Z,11Z)); PA(24:1(15Z)/20:3(5Z,8Z,11Z)-O(14R,15S)); PA(24:1(15Z)/20:3(5Z,8Z,14Z)-O(11S,12R)); PA(24:1(15Z)/20:3(6,8,11)-OH(5)); PA(24:1(15Z)/20:3(8Z,11Z,14Z)); PA(24:1(15Z)/20:3(8Z,11Z,14Z)-2OH(5,6)); PA(24:1(15Z)/20:3(8Z,11Z,14Z)-O(5,6)); PA(24:1(15Z)/20:4(5E,8Z,12Z,14Z)-OH(11R)); PA(24:1(15Z)/20:4(5Z,7E,11Z,14Z)-OH(9)); PA(24:1(15Z)/20:4(5Z,8Z,10E,14Z)-OH(12S)); PA(24:1(15Z)/20:4(5Z,8Z,11Z,13E)+=O(15)); PA(24:1(15Z)/20:4(5Z,8Z,11Z,13E)-OH(15S)); PA(24:1(15Z)/20:4(5Z,8Z,11Z,14Z)); PA(24:1(15Z)/20:4(5Z,8Z,11Z,14Z)-OH(16R)); PA(24:1(15Z)/20:4(5Z,8Z,11Z,14Z)-OH(17)); PA(24:1(15Z)/20:4(5Z,8Z,11Z,14Z)-OH(18R)); PA(24:1(15Z)/20:4(5Z,8Z,11Z,14Z)-OH(19S)); PA(24:1(15Z)/20:4(5Z,8Z,11Z,14Z)-OH(20)); PA(24:1(15Z)/20:4(6E,8Z,11Z,13E)-2OH(5S,15S)); PA(24:1(15Z)/20:4(6E,8Z,11Z,14Z)+=O(5)); PA(24:1(15Z)/20:4(6E,8Z,11Z,14Z)-OH(5S)); PA(24:1(15Z)/20:4(6Z,8E,10E,14Z)-2OH(5S,12R)); PA(24:1(15Z)/20:4(7E,9E,11Z,13E)-3OH(5S,6R,15S)); PA(24:1(15Z)/20:4(8Z,11Z,14Z,17Z)); PA(24:1(15Z)/20:4(8Z,11Z,14Z,17Z)-2OH(5S,6R)); PA(24:1(15Z)/20:5(5Z,8Z,10E,14Z,17Z)-OH(12)); PA(24:1(15Z)/20:5(5Z,8Z,11Z,14Z,16E)-OH(18)); PA(24:1(15Z)/20:5(5Z,8Z,11Z,14Z,16E)-OH(18R)); PA(24:1(15Z)/20:5(5Z,8Z,11Z,14Z,17Z)); PA(24:1(15Z)/20:5(6E,8Z,11Z,14Z,17Z)-OH(5)); PA(24:1(15Z)/20:5(7Z,9Z,11E,13E,17Z)-3OH(5,6,15)); PA(24:1(15Z)/22:0); PA(24:1(15Z)/22:1(13Z)); PA(24:1(15Z)/22:2(13Z,16Z)); PA(24:1(15Z)/22:4(7Z,10Z,13Z,16Z)); PA(24:1(15Z)/22:5(4Z,7Z,10Z,13Z,16Z)); PA(24:1(15Z)/22:5(4Z,7Z,10Z,13Z,19Z)-O(16,17)); PA(24:1(15Z)/22:5(7Z,10Z,13Z,16Z,19Z)); PA(24:1(15Z)/22:6(4Z,7Z,10Z,12E,16Z,19Z)-OH(14)); PA(24:1(15Z)/22:6(4Z,7Z,10Z,13E,15E,19Z)-OH(17)); PA(24:1(15Z)/22:6(4Z,7Z,10Z,13Z,16Z,19Z)); PA(24:1(15Z)/22:6(4Z,7Z,11E,13Z,15E,19Z)-2OH(10S,17)); PA(24:1(15Z)/22:6(4Z,8Z,10Z,13Z,16Z,19Z)-OH(7)); PA(24:1(15Z)/22:6(5Z,7Z,10Z,13Z,16Z,19Z)-OH(4)); PA(24:1(15Z)/22:6(5Z,8E,10Z,13Z,15E,19Z)-2OH(7S, 17S)); PA(24:1(15Z)/24:0); PA(24:1(15Z)/24:1(15Z)); PA(24:1(15Z)/5-iso PGF2VI); PA(24:1(15Z)/6 keto-PGF1alpha); PA(24:1(15Z)/LTE4); PA(24:1(15Z)/PGD1); PA(24:1(15Z)/PGD2); PA(24:1(15Z)/PGE1); PA(24:1(15Z)/PGE2); PA(24:1(15Z)/PGF1alpha); PA(24:1(15Z)/PGF2alpha); PA(24:1(15Z)/PGJ2); PA(24:1(15Z)/TXB2); PA(2:0/18:1(12Z)-2OH(9,10)); PA(2:0/18:1(12Z)-O(9S,10R)); PA(2:0/18:1(9Z)-O(12,13)); PA(2:0/18:2(10E,12Z)+=O(9)); PA(2:0/18:2(9Z,11E)+=O(13)); PA(2:0/18:3(10,12,15)-OH(9)); PA(2:0/18:3(9,11,15)-OH(13)); PA(2:0/20:3(5Z,11Z,14Z)-O(8,9)); PA(2:0/20:3(5Z,8Z,11Z)-O(14R,15S)); PA(2:0/20:3(5Z,8Z,14Z)-O(11S,12R)); PA(2:0/20:3(6,8,11)-OH(5)); PA(2:0/20:3(8Z,11Z,14Z)-2OH(5,6)); PA(2:0/20:3(8Z,11Z,14Z)-O(5,6)); PA(2:0/20:4(5E,8Z,12Z,14Z)-OH(11R)); PA(2:0/20:4(5Z,7E,11Z,14Z)-OH(9)); PA(2:0/20:4(5Z,8Z,10E,14Z)-OH(12S)); PA(2:0/20:4(5Z,8Z,11Z,13E)+=O(15)); PA(2:0/20:4(5Z,8Z,11Z,13E)-OH(15S)); PA(2:0/20:4(5Z,8Z,11Z,14Z)-OH(16R)); PA(2:0/20:4(5Z,8Z,11Z,14Z)-OH(17)); PA(2:0/20:4(5Z,8Z,11Z,14Z)-OH(18R)); PA(2:0/20:4(5Z,8Z,11Z,14Z)-OH(19S)); PA(2:0/20:4(5Z,8Z,11Z,14Z)-OH(20)); PA(2:0/20:4(6E,8Z,11Z,13E)-2OH(5S,15S)); PA(2:0/20:4(6E,8Z,11Z,14Z)+=O(5)); PA(2:0/20:4(6E,8Z,11Z,14Z)-OH(5S)); PA(2:0/20:4(6Z,8E,10E,14Z)-2OH(5S,12R)); PA(2:0/20:4(7E,9E,11Z,13E)-3OH(5S,6R,15S)); PA(2:0/20:5(5Z,8Z,10E,14Z,17Z)-OH(12)); PA(2:0/20:5(5Z,8Z,11Z,14Z,16E)-OH(18)); PA(2:0/20:5(5Z,8Z,11Z,14Z,16E)-OH(18R)); PA(2:0/20:5(6E,8Z,11Z,14Z,17Z)-OH(5)); PA(2:0/20:5(7Z,9Z,11E,13E,17Z)-3OH(5,6,15)); PA(2:0/22:5(4Z,7Z,10Z,13Z,19Z)-O(16,17)); PA(2:0/22:6(4Z,7Z,10Z,12E,16Z,19Z)-OH(14)); PA(2:0/22:6(4Z,7Z,10Z,13E,15E,19Z)-OH(17)); PA(2:0/22:6(4Z,7Z,11E,13Z,15E,19Z)-2OH(10S,17)); PA(2:0/22:6(4Z,8Z,10Z,13Z,16Z,19Z)-OH(7)); PA(2:0/22:6(5Z,7Z,10Z,13Z,16Z,19Z)-OH(4)); PA(2:0/22:6(5Z,8E,10Z,13Z,15E,19Z)-2OH(7S, 17S)); PA(2:0/5-iso PGF2VI); PA(2:0/6 keto-PGF1alpha); PA(2:0/LTE4); PA(2:0/PGD1); PA(2:0/PGD2); PA(2:0/PGE1); PA(2:0/PGE2); PA(2:0/PGF1alpha); PA(2:0/PGF2alpha); PA(2:0/PGJ2); PA(2:0/TXB2); PA(5-iso PGF2VI/10:0); PA(5-iso PGF2VI/12:0); PA(5-iso PGF2VI/13:0); PA(5-iso PGF2VI/14:0); PA(5-iso PGF2VI/14:1(9Z)); PA(5-iso PGF2VI/15:0); PA(5-iso PGF2VI/16:0); PA(5-iso PGF2VI/17:0); PA(5-iso PGF2VI/18:0); PA(5-iso PGF2VI/18:1(11Z)); PA(5-iso PGF2VI/18:1(9Z)); PA(5-iso PGF2VI/18:2(9Z,11Z)); PA(5-iso PGF2VI/18:2(9Z,12Z)); PA(5-iso PGF2VI/18:3(6Z,9Z,12Z)); PA(5-iso PGF2VI/18:3(9Z,12Z,15Z)); PA(5-iso PGF2VI/18:4(6Z,9Z,12Z,15Z)); PA(5-iso PGF2VI/19:0); PA(5-iso PGF2VI/19:2(10Z,13Z)); PA(5-iso PGF2VI/20:0); PA(5-iso PGF2VI/20:1(11Z)); PA(5-iso PGF2VI/20:2(11Z,14Z)); PA(5-iso PGF2VI/20:3(5Z,8Z,11Z)); PA(5-iso PGF2VI/20:3(8Z,11Z,14Z)); PA(5-iso PGF2VI/20:4(5Z,8Z,11Z,14Z)); PA(5-iso PGF2VI/20:4(8Z,11Z,14Z,17Z)); PA(5-iso PGF2VI/20:5(5Z,8Z,11Z,14Z,17Z)); PA(5-iso PGF2VI/21:0); PA(5-iso PGF2VI/22:0); PA(5-iso PGF2VI/22:1(13Z)); PA(5-iso PGF2VI/22:2(13Z,16Z)); PA(5-iso PGF2VI/22:4(7Z,10Z,13Z,16Z)); PA(5-iso PGF2VI/22:5(4Z,7Z,10Z,13Z,16Z)); PA(5-iso PGF2VI/22:5(7Z,10Z,13Z,16Z,19Z)); PA(5-iso PGF2VI/22:6(4Z,7Z,10Z,13Z,16Z,19Z)); PA(5-iso PGF2VI/24:0); PA(5-iso PGF2VI/24:1(15Z)); PA(5-iso PGF2VI/2:0); PA(5-iso PGF2VI/8:0); PA(5-iso PGF2VI/a-13:0); PA(5-iso PGF2VI/a-15:0); PA(5-iso PGF2VI/a-17:0); PA(5-iso PGF2VI/a-21:0); PA(5-iso PGF2VI/a-25:0); PA(5-iso PGF2VI/i-12:0); PA(5-iso PGF2VI/i-13:0); PA(5-iso PGF2VI/i-14:0); PA(5-iso PGF2VI/i-15:0); PA(5-iso PGF2VI/i-16:0); PA(5-iso PGF2VI/i-17:0); PA(5-iso PGF2VI/i-18:0); PA(5-iso PGF2VI/i-19:0); PA(5-iso PGF2VI/i-20:0); PA(5-iso PGF2VI/i-21:0); PA(5-iso PGF2VI/i-22:0); PA(5-iso PGF2VI/i-24:0); PA(5-iso PGF2VI/P-16:0); PA(6 keto-PGF1alpha/10:0); PA(6 keto-PGF1alpha/12:0); PA(6 keto-PGF1alpha/13:0); PA(6 keto-PGF1alpha/14:0); PA(6 keto-PGF1alpha/14:1(9Z)); PA(6 keto-PGF1alpha/15:0); PA(6 keto-PGF1alpha/16:0); PA(6 keto-PGF1alpha/16:1(9Z)); PA(6 keto-PGF1alpha/17:0); PA(6 keto-PGF1alpha/18:0); PA(6 keto-PGF1alpha/18:1(11Z)); PA(6 keto-PGF1alpha/18:1(9Z)); PA(6 keto-PGF1alpha/18:2(9Z,11Z)); PA(6 keto-PGF1alpha/18:2(9Z,12Z)); PA(6 keto-PGF1alpha/18:3(6Z,9Z,12Z)); PA(6 keto-PGF1alpha/18:3(9Z,12Z,15Z)); PA(6 keto-PGF1alpha/18:4(6Z,9Z,12Z,15Z)); PA(6 keto-PGF1alpha/19:0); PA(6 keto-PGF1alpha/19:2(10Z,13Z)); PA(6 keto-PGF1alpha/20:0); PA(6 keto-PGF1alpha/20:1(11Z)); PA(6 keto-PGF1alpha/20:2(11Z,14Z)); PA(6 keto-PGF1alpha/20:3(5Z,8Z,11Z)); PA(6 keto-PGF1alpha/20:3(8Z,11Z,14Z)); PA(6 keto-PGF1alpha/20:4(5Z,8Z,11Z,14Z)); PA(6 keto-PGF1alpha/20:4(8Z,11Z,14Z,17Z)); PA(6 keto-PGF1alpha/20:5(5Z,8Z,11Z,14Z,17Z)); PA(6 keto-PGF1alpha/21:0); PA(6 keto-PGF1alpha/22:0); PA(6 keto-PGF1alpha/22:1(13Z)); PA(6 keto-PGF1alpha/22:2(13Z,16Z)); PA(6 keto-PGF1alpha/22:4(7Z,10Z,13Z,16Z)); PA(6 keto-PGF1alpha/22:5(4Z,7Z,10Z,13Z,16Z)); PA(6 keto-PGF1alpha/22:5(7Z,10Z,13Z,16Z,19Z)); PA(6 keto-PGF1alpha/22:6(4Z,7Z,10Z,13Z,16Z,19Z)); PA(6 keto-PGF1alpha/24:0); PA(6 keto-PGF1alpha/24:1(15Z)); PA(6 keto-PGF1alpha/2:0); PA(6 keto-PGF1alpha/8:0); PA(6 keto-PGF1alpha/a-13:0); PA(6 keto-PGF1alpha/a-15:0); PA(6 keto-PGF1alpha/a-17:0); PA(6 keto-PGF1alpha/a-21:0); PA(6 keto-PGF1alpha/a-25:0); PA(6 keto-PGF1alpha/i-12:0); PA(6 keto-PGF1alpha/i-13:0); PA(6 keto-PGF1alpha/i-14:0); PA(6 keto-PGF1alpha/i-15:0); PA(6 keto-PGF1alpha/i-16:0); PA(6 keto-PGF1alpha/i-17:0); PA(6 keto-PGF1alpha/i-18:0); PA(6 keto-PGF1alpha/i-19:0); PA(6 keto-PGF1alpha/i-20:0); PA(6 keto-PGF1alpha/i-21:0); PA(6 keto-PGF1alpha/i-22:0); PA(6 keto-PGF1alpha/i-24:0); PA(6 keto-PGF1alpha/P-16:0); PA(8:0/10:0); PA(8:0/12:0); PA(8:0/13:0); PA(8:0/14:0); PA(8:0/15:0); PA(8:0/16:0); PA(8:0/17:0); PA(8:0/18:0); PA(8:0/18:1(12Z)-2OH(9,10)); PA(8:0/18:1(12Z)-O(9S,10R)); PA(8:0/18:1(9Z)-O(12,13)); PA(8:0/18:2(10E,12Z)+=O(9)); PA(8:0/18:2(9Z,11E)+=O(13)); PA(8:0/18:3(10,12,15)-OH(9)); PA(8:0/18:3(9,11,15)-OH(13)); PA(8:0/19:0); PA(8:0/20:0); PA(8:0/20:3(5Z,11Z,14Z)-O(8,9)); PA(8:0/20:3(5Z,8Z,11Z)-O(14R,15S)); PA(8:0/20:3(5Z,8Z,14Z)-O(11S,12R)); PA(8:0/20:3(6,8,11)-OH(5)); PA(8:0/20:3(8Z,11Z,14Z)-2OH(5,6)); PA(8:0/20:3(8Z,11Z,14Z)-O(5,6)); PA(8:0/20:4(5E,8Z,12Z,14Z)-OH(11R)); PA(8:0/20:4(5Z,7E,11Z,14Z)-OH(9)); PA(8:0/20:4(5Z,8Z,10E,14Z)-OH(12S)); PA(8:0/20:4(5Z,8Z,11Z,13E)+=O(15)); PA(8:0/20:4(5Z,8Z,11Z,13E)-OH(15S)); PA(8:0/20:4(5Z,8Z,11Z,14Z)-OH(16R)); PA(8:0/20:4(5Z,8Z,11Z,14Z)-OH(17)); PA(8:0/20:4(5Z,8Z,11Z,14Z)-OH(18R)); PA(8:0/20:4(5Z,8Z,11Z,14Z)-OH(19S)); PA(8:0/20:4(5Z,8Z,11Z,14Z)-OH(20)); PA(8:0/20:4(6E,8Z,11Z,13E)-2OH(5S,15S)); PA(8:0/20:4(6E,8Z,11Z,14Z)+=O(5)); PA(8:0/20:4(6E,8Z,11Z,14Z)-OH(5S)); PA(8:0/20:4(6Z,8E,10E,14Z)-2OH(5S,12R)); PA(8:0/20:4(7E,9E,11Z,13E)-3OH(5S,6R,15S)); PA(8:0/20:4(8Z,11Z,14Z,17Z)-2OH(5S,6R)); PA(8:0/20:5(5Z,8Z,10E,14Z,17Z)-OH(12)); PA(8:0/20:5(5Z,8Z,11Z,14Z,16E)-OH(18)); PA(8:0/20:5(5Z,8Z,11Z,14Z,16E)-OH(18R)); PA(8:0/20:5(6E,8Z,11Z,14Z,17Z)-OH(5)); PA(8:0/20:5(7Z,9Z,11E,13E,17Z)-3OH(5,6,15)); PA(8:0/21:0); PA(8:0/22:0); PA(8:0/22:5(4Z,7Z,10Z,13Z,19Z)-O(16,17)); PA(8:0/22:6(4Z,7Z,10Z,12E,16Z,19Z)-OH(14)); PA(8:0/22:6(4Z,7Z,10Z,13E,15E,19Z)-OH(17)); PA(8:0/22:6(4Z,7Z,11E,13Z,15E,19Z)-2OH(10S,17)); PA(8:0/22:6(4Z,8Z,10Z,13Z,16Z,19Z)-OH(7)); PA(8:0/22:6(5Z,7Z,10Z,13Z,16Z,19Z)-OH(4)); PA(8:0/22:6(5Z,8E,10Z,13Z,15E,19Z)-2OH(7S, 17S)); PA(8:0/5-iso PGF2VI); PA(8:0/6 keto-PGF1alpha); PA(8:0/8:0); PA(8:0/a-13:0); PA(8:0/a-15:0); PA(8:0/a-17:0); PA(8:0/a-21:0); PA(8:0/a-25:0); PA(8:0/i-12:0); PA(8:0/i-13:0); PA(8:0/i-14:0); PA(8:0/i-15:0); PA(8:0/i-16:0); PA(8:0/i-17:0); PA(8:0/i-18:0); PA(8:0/i-19:0); PA(8:0/i-20:0); PA(8:0/i-21:0); PA(8:0/i-22:0); PA(8:0/i-24:0); PA(8:0/LTE4); PA(8:0/PGD1); PA(8:0/PGD2); PA(8:0/PGE1); PA(8:0/PGE2); PA(8:0/PGF1alpha); PA(8:0/PGF2alpha); PA(8:0/PGJ2); PA(8:0/TXB2); PA(a-13:0/18:1(12Z)-2OH(9,10)); PA(a-13:0/18:1(12Z)-O(9S,10R)); PA(a-13:0/18:1(9Z)-O(12,13)); PA(a-13:0/18:2(10E,12Z)+=O(9)); PA(a-13:0/18:2(9Z,11E)+=O(13)); PA(a-13:0/18:2(9Z,11Z)); PA(a-13:0/18:3(10,12,15)-OH(9)); PA(a-13:0/18:3(9,11,15)-OH(13)); PA(a-13:0/20:3(5Z,11Z,14Z)-O(8,9)); PA(a-13:0/20:3(5Z,8Z,11Z)-O(14R,15S)); PA(a-13:0/20:3(5Z,8Z,14Z)-O(11S,12R)); PA(a-13:0/20:3(6,8,11)-OH(5)); PA(a-13:0/20:3(8Z,11Z,14Z)-2OH(5,6)); PA(a-13:0/20:3(8Z,11Z,14Z)-O(5,6)); PA(a-13:0/20:4(5E,8Z,12Z,14Z)-OH(11R)); PA(a-13:0/20:4(5Z,7E,11Z,14Z)-OH(9)); PA(a-13:0/20:4(5Z,8Z,10E,14Z)-OH(12S)); PA(a-13:0/20:4(5Z,8Z,11Z,13E)+=O(15)); PA(a-13:0/20:4(5Z,8Z,11Z,13E)-OH(15S)); PA(a-13:0/20:4(5Z,8Z,11Z,14Z)-OH(16R)); PA(a-13:0/20:4(5Z,8Z,11Z,14Z)-OH(17)); PA(a-13:0/20:4(5Z,8Z,11Z,14Z)-OH(18R)); PA(a-13:0/20:4(5Z,8Z,11Z,14Z)-OH(19S)); PA(a-13:0/20:4(5Z,8Z,11Z,14Z)-OH(20)); PA(a-13:0/20:4(6E,8Z,11Z,13E)-2OH(5S,15S)); PA(a-13:0/20:4(6E,8Z,11Z,14Z)+=O(5)); PA(a-13:0/20:4(6E,8Z,11Z,14Z)-OH(5S)); PA(a-13:0/20:4(6Z,8E,10E,14Z)-2OH(5S,12R)); PA(a-13:0/20:4(7E,9E,11Z,13E)-3OH(5S,6R,15S)); PA(a-13:0/20:4(8Z,11Z,14Z,17Z)-2OH(5S,6R)); PA(a-13:0/20:5(5Z,8Z,10E,14Z,17Z)-OH(12)); PA(a-13:0/20:5(5Z,8Z,11Z,14Z,16E)-OH(18)); PA(a-13:0/20:5(5Z,8Z,11Z,14Z,16E)-OH(18R)); PA(a-13:0/20:5(6E,8Z,11Z,14Z,17Z)-OH(5)); PA(a-13:0/20:5(7Z,9Z,11E,13E,17Z)-3OH(5,6,15)); PA(a-13:0/22:5(4Z,7Z,10Z,13Z,19Z)-O(16,17)); PA(a-13:0/22:6(4Z,7Z,10Z,12E,16Z,19Z)-OH(14)); PA(a-13:0/22:6(4Z,7Z,10Z,13E,15E,19Z)-OH(17)); PA(a-13:0/22:6(4Z,7Z,11E,13Z,15E,19Z)-2OH(10S,17)); PA(a-13:0/22:6(4Z,8Z,10Z,13Z,16Z,19Z)-OH(7)); PA(a-13:0/22:6(5Z,7Z,10Z,13Z,16Z,19Z)-OH(4)); PA(a-13:0/22:6(5Z,8E,10Z,13Z,15E,19Z)-2OH(7S, 17S)); PA(a-13:0/5-iso PGF2VI); PA(a-13:0/6 keto-PGF1alpha); PA(a-13:0/a-13:0); PA(a-13:0/a-15:0); PA(a-13:0/a-17:0); PA(a-13:0/a-21:0); PA(a-13:0/a-25:0); PA(a-13:0/i-12:0); PA(a-13:0/i-13:0); PA(a-13:0/i-14:0); PA(a-13:0/i-15:0); PA(a-13:0/i-16:0); PA(a-13:0/i-17:0); PA(a-13:0/i-18:0); PA(a-13:0/i-19:0); PA(a-13:0/i-20:0); PA(a-13:0/i-21:0); PA(a-13:0/i-22:0); PA(a-13:0/i-24:0); PA(a-13:0/LTE4); PA(a-13:0/PGD1); PA(a-13:0/PGD2); PA(a-13:0/PGE1); PA(a-13:0/PGE2); PA(a-13:0/PGF1alpha); PA(a-13:0/PGF2alpha); PA(a-13:0/PGJ2); PA(a-13:0/TXB2); PA(a-15:0/18:1(12Z)-2OH(9,10)); PA(a-15:0/18:1(12Z)-O(9S,10R)); PA(a-15:0/18:1(9Z)-O(12,13)); PA(a-15:0/18:2(10E,12Z)+=O(9)); PA(a-15:0/18:2(9Z,11E)+=O(13)); PA(a-15:0/18:3(10,12,15)-OH(9)); PA(a-15:0/18:3(9,11,15)-OH(13)); PA(a-15:0/20:3(5Z,11Z,14Z)-O(8,9)); PA(a-15:0/20:3(5Z,8Z,11Z)-O(14R,15S)); PA(a-15:0/20:3(5Z,8Z,14Z)-O(11S,12R)); PA(a-15:0/20:3(6,8,11)-OH(5)); PA(a-15:0/20:3(8Z,11Z,14Z)-2OH(5,6)); PA(a-15:0/20:3(8Z,11Z,14Z)-O(5,6)); PA(a-15:0/20:4(5E,8Z,12Z,14Z)-OH(11R)); PA(a-15:0/20:4(5Z,7E,11Z,14Z)-OH(9)); PA(a-15:0/20:4(5Z,8Z,10E,14Z)-OH(12S)); PA(a-15:0/20:4(5Z,8Z,11Z,13E)+=O(15)); PA(a-15:0/20:4(5Z,8Z,11Z,13E)-OH(15S)); PA(a-15:0/20:4(5Z,8Z,11Z,14Z)-OH(16R)); PA(a-15:0/20:4(5Z,8Z,11Z,14Z)-OH(17)); PA(a-15:0/20:4(5Z,8Z,11Z,14Z)-OH(18R)); PA(a-15:0/20:4(5Z,8Z,11Z,14Z)-OH(19S)); PA(a-15:0/20:4(5Z,8Z,11Z,14Z)-OH(20)); PA(a-15:0/20:4(6E,8Z,11Z,13E)-2OH(5S,15S)); PA(a-15:0/20:4(6E,8Z,11Z,14Z)+=O(5)); PA(a-15:0/20:4(6E,8Z,11Z,14Z)-OH(5S)); PA(a-15:0/20:4(6Z,8E,10E,14Z)-2OH(5S,12R)); PA(a-15:0/20:4(7E,9E,11Z,13E)-3OH(5S,6R,15S)); PA(a-15:0/20:4(8Z,11Z,14Z,17Z)-2OH(5S,6R)); PA(a-15:0/20:5(5Z,8Z,10E,14Z,17Z)-OH(12)); PA(a-15:0/20:5(5Z,8Z,11Z,14Z,16E)-OH(18)); PA(a-15:0/20:5(5Z,8Z,11Z,14Z,16E)-OH(18R)); PA(a-15:0/20:5(6E,8Z,11Z,14Z,17Z)-OH(5)); PA(a-15:0/20:5(7Z,9Z,11E,13E,17Z)-3OH(5,6,15)); PA(a-15:0/22:5(4Z,7Z,10Z,13Z,19Z)-O(16,17)); PA(a-15:0/22:6(4Z,7Z,10Z,12E,16Z,19Z)-OH(14)); PA(a-15:0/22:6(4Z,7Z,10Z,13E,15E,19Z)-OH(17)); PA(a-15:0/22:6(4Z,7Z,11E,13Z,15E,19Z)-2OH(10S,17)); PA(a-15:0/22:6(4Z,8Z,10Z,13Z,16Z,19Z)-OH(7)); PA(a-15:0/22:6(5Z,7Z,10Z,13Z,16Z,19Z)-OH(4)); PA(a-15:0/22:6(5Z,8E,10Z,13Z,15E,19Z)-2OH(7S, 17S)); PA(a-15:0/5-iso PGF2VI); PA(a-15:0/6 keto-PGF1alpha); PA(a-15:0/LTE4); PA(a-15:0/PGD1); PA(a-15:0/PGD2); PA(a-15:0/PGE1); PA(a-15:0/PGE2); PA(a-15:0/PGF1alpha); PA(a-15:0/PGF2alpha); PA(a-15:0/PGJ2); PA(a-15:0/TXB2); PA(a-17:0/18:1(12Z)-2OH(9,10)); PA(a-17:0/18:1(12Z)-O(9S,10R)); PA(a-17:0/18:1(9Z)-O(12,13)); PA(a-17:0/18:2(10E,12Z)+=O(9)); PA(a-17:0/18:2(9Z,11E)+=O(13)); PA(a-17:0/18:3(10,12,15)-OH(9)); PA(a-17:0/18:3(9,11,15)-OH(13)); PA(a-17:0/20:3(5Z,11Z,14Z)-O(8,9)); PA(a-17:0/20:3(5Z,8Z,11Z)-O(14R,15S)); PA(a-17:0/20:3(5Z,8Z,14Z)-O(11S,12R)); PA(a-17:0/20:3(6,8,11)-OH(5)); PA(a-17:0/20:3(8Z,11Z,14Z)-2OH(5,6)); PA(a-17:0/20:3(8Z,11Z,14Z)-O(5,6)); PA(a-17:0/20:4(5E,8Z,12Z,14Z)-OH(11R)); PA(a-17:0/20:4(5Z,7E,11Z,14Z)-OH(9)); PA(a-17:0/20:4(5Z,8Z,10E,14Z)-OH(12S)); PA(a-17:0/20:4(5Z,8Z,11Z,13E)+=O(15)); PA(a-17:0/20:4(5Z,8Z,11Z,13E)-OH(15S)); PA(a-17:0/20:4(5Z,8Z,11Z,14Z)-OH(16R)); PA(a-17:0/20:4(5Z,8Z,11Z,14Z)-OH(17)); PA(a-17:0/20:4(5Z,8Z,11Z,14Z)-OH(18R)); PA(a-17:0/20:4(5Z,8Z,11Z,14Z)-OH(19S)); PA(a-17:0/20:4(5Z,8Z,11Z,14Z)-OH(20)); PA(a-17:0/20:4(6E,8Z,11Z,13E)-2OH(5S,15S)); PA(a-17:0/20:4(6E,8Z,11Z,14Z)+=O(5)); PA(a-17:0/20:4(6E,8Z,11Z,14Z)-OH(5S)); PA(a-17:0/20:4(6Z,8E,10E,14Z)-2OH(5S,12R)); PA(a-17:0/20:4(7E,9E,11Z,13E)-3OH(5S,6R,15S)); PA(a-17:0/20:4(8Z,11Z,14Z,17Z)-2OH(5S,6R)); PA(a-17:0/20:5(5Z,8Z,10E,14Z,17Z)-OH(12)); PA(a-17:0/20:5(5Z,8Z,11Z,14Z,16E)-OH(18)); PA(a-17:0/20:5(5Z,8Z,11Z,14Z,16E)-OH(18R)); PA(a-17:0/20:5(6E,8Z,11Z,14Z,17Z)-OH(5)); PA(a-17:0/20:5(7Z,9Z,11E,13E,17Z)-3OH(5,6,15)); PA(a-17:0/22:5(4Z,7Z,10Z,13Z,19Z)-O(16,17)); PA(a-17:0/22:6(4Z,7Z,10Z,12E,16Z,19Z)-OH(14)); PA(a-17:0/22:6(4Z,7Z,10Z,13E,15E,19Z)-OH(17)); PA(a-17:0/22:6(4Z,7Z,11E,13Z,15E,19Z)-2OH(10S,17)); PA(a-17:0/22:6(4Z,8Z,10Z,13Z,16Z,19Z)-OH(7)); PA(a-17:0/22:6(5Z,7Z,10Z,13Z,16Z,19Z)-OH(4)); PA(a-17:0/22:6(5Z,8E,10Z,13Z,15E,19Z)-2OH(7S, 17S)); PA(a-17:0/5-iso PGF2VI); PA(a-17:0/6 keto-PGF1alpha); PA(a-17:0/LTE4); PA(a-17:0/PGD1); PA(a-17:0/PGD2); PA(a-17:0/PGE1); PA(a-17:0/PGE2); PA(a-17:0/PGF1alpha); PA(a-17:0/PGF2alpha); PA(a-17:0/PGJ2); PA(a-17:0/TXB2); PA(a-21:0/10:0); PA(a-21:0/12:0); PA(a-21:0/13:0); PA(a-21:0/14:0); PA(a-21:0/15:0); PA(a-21:0/16:0); PA(a-21:0/17:0); PA(a-21:0/18:0); PA(a-21:0/18:1(12Z)-2OH(9,10)); PA(a-21:0/18:1(12Z)-O(9S,10R)); PA(a-21:0/18:1(9Z)-O(12,13)); PA(a-21:0/18:2(10E,12Z)+=O(9)); PA(a-21:0/18:2(9Z,11E)+=O(13)); PA(a-21:0/18:3(10,12,15)-OH(9)); PA(a-21:0/18:3(9,11,15)-OH(13)); PA(a-21:0/19:0); PA(a-21:0/20:0); PA(a-21:0/20:3(5Z,11Z,14Z)-O(8,9)); PA(a-21:0/20:3(5Z,8Z,11Z)-O(14R,15S)); PA(a-21:0/20:3(5Z,8Z,14Z)-O(11S,12R)); PA(a-21:0/20:3(6,8,11)-OH(5)); PA(a-21:0/20:3(8Z,11Z,14Z)-2OH(5,6)); PA(a-21:0/20:3(8Z,11Z,14Z)-O(5,6)); PA(a-21:0/20:4(5E,8Z,12Z,14Z)-OH(11R)); PA(a-21:0/20:4(5Z,7E,11Z,14Z)-OH(9)); PA(a-21:0/20:4(5Z,8Z,10E,14Z)-OH(12S)); PA(a-21:0/20:4(5Z,8Z,11Z,13E)+=O(15)); PA(a-21:0/20:4(5Z,8Z,11Z,13E)-OH(15S)); PA(a-21:0/20:4(5Z,8Z,11Z,14Z)-OH(16R)); PA(a-21:0/20:4(5Z,8Z,11Z,14Z)-OH(17)); PA(a-21:0/20:4(5Z,8Z,11Z,14Z)-OH(18R)); PA(a-21:0/20:4(5Z,8Z,11Z,14Z)-OH(19S)); PA(a-21:0/20:4(5Z,8Z,11Z,14Z)-OH(20)); PA(a-21:0/20:4(6E,8Z,11Z,13E)-2OH(5S,15S)); PA(a-21:0/20:4(6E,8Z,11Z,14Z)+=O(5)); PA(a-21:0/20:4(6E,8Z,11Z,14Z)-OH(5S)); PA(a-21:0/20:4(6Z,8E,10E,14Z)-2OH(5S,12R)); PA(a-21:0/20:4(7E,9E,11Z,13E)-3OH(5S,6R,15S)); PA(a-21:0/20:4(8Z,11Z,14Z,17Z)-2OH(5S,6R)); PA(a-21:0/20:5(5Z,8Z,10E,14Z,17Z)-OH(12)); PA(a-21:0/20:5(5Z,8Z,11Z,14Z,16E)-OH(18)); PA(a-21:0/20:5(5Z,8Z,11Z,14Z,16E)-OH(18R)); PA(a-21:0/20:5(6E,8Z,11Z,14Z,17Z)-OH(5)); PA(a-21:0/20:5(7Z,9Z,11E,13E,17Z)-3OH(5,6,15)); PA(a-21:0/21:0); PA(a-21:0/22:0); PA(a-21:0/22:5(4Z,7Z,10Z,13Z,19Z)-O(16,17)); PA(a-21:0/22:6(4Z,7Z,10Z,12E,16Z,19Z)-OH(14)); PA(a-21:0/22:6(4Z,7Z,10Z,13E,15E,19Z)-OH(17)); PA(a-21:0/22:6(4Z,7Z,11E,13Z,15E,19Z)-2OH(10S,17)); PA(a-21:0/22:6(4Z,8Z,10Z,13Z,16Z,19Z)-OH(7)); PA(a-21:0/22:6(5Z,7Z,10Z,13Z,16Z,19Z)-OH(4)); PA(a-21:0/22:6(5Z,8E,10Z,13Z,15E,19Z)-2OH(7S, 17S)); PA(a-21:0/5-iso PGF2VI); PA(a-21:0/6 keto-PGF1alpha); PA(a-21:0/8:0); PA(a-21:0/a-13:0); PA(a-21:0/a-15:0); PA(a-21:0/a-17:0); PA(a-21:0/a-21:0); PA(a-21:0/a-25:0); PA(a-21:0/i-12:0); PA(a-21:0/i-13:0); PA(a-21:0/i-14:0); PA(a-21:0/i-15:0); PA(a-21:0/i-16:0); PA(a-21:0/i-17:0); PA(a-21:0/i-18:0); PA(a-21:0/i-19:0); PA(a-21:0/i-20:0); PA(a-21:0/i-21:0); PA(a-21:0/i-22:0); PA(a-21:0/i-24:0); PA(a-21:0/LTE4); PA(a-21:0/PGD1); PA(a-21:0/PGD2); PA(a-21:0/PGE1); PA(a-21:0/PGE2); PA(a-21:0/PGF1alpha); PA(a-21:0/PGF2alpha); PA(a-21:0/PGJ2); PA(a-21:0/TXB2); PA(a-25:0/10:0); PA(a-25:0/12:0); PA(a-25:0/13:0); PA(a-25:0/14:0); PA(a-25:0/15:0); PA(a-25:0/16:0); PA(a-25:0/17:0); PA(a-25:0/18:0); PA(a-25:0/18:1(12Z)-2OH(9,10)); PA(a-25:0/18:1(12Z)-O(9S,10R)); PA(a-25:0/18:1(9Z)-O(12,13)); PA(a-25:0/18:2(10E,12Z)+=O(9)); PA(a-25:0/18:2(9Z,11E)+=O(13)); PA(a-25:0/18:3(10,12,15)-OH(9)); PA(a-25:0/18:3(9,11,15)-OH(13)); PA(a-25:0/19:0); PA(a-25:0/20:0); PA(a-25:0/20:3(5Z,11Z,14Z)-O(8,9)); PA(a-25:0/20:3(5Z,8Z,11Z)-O(14R,15S)); PA(a-25:0/20:3(5Z,8Z,14Z)-O(11S,12R)); PA(a-25:0/20:3(6,8,11)-OH(5)); PA(a-25:0/20:3(8Z,11Z,14Z)-2OH(5,6)); PA(a-25:0/20:3(8Z,11Z,14Z)-O(5,6)); PA(a-25:0/20:4(5E,8Z,12Z,14Z)-OH(11R)); PA(a-25:0/20:4(5Z,7E,11Z,14Z)-OH(9)); PA(a-25:0/20:4(5Z,8Z,10E,14Z)-OH(12S)); PA(a-25:0/20:4(5Z,8Z,11Z,13E)+=O(15)); PA(a-25:0/20:4(5Z,8Z,11Z,13E)-OH(15S)); PA(a-25:0/20:4(5Z,8Z,11Z,14Z)-OH(16R)); PA(a-25:0/20:4(5Z,8Z,11Z,14Z)-OH(17)); PA(a-25:0/20:4(5Z,8Z,11Z,14Z)-OH(18R)); PA(a-25:0/20:4(5Z,8Z,11Z,14Z)-OH(19S)); PA(a-25:0/20:4(5Z,8Z,11Z,14Z)-OH(20))